Organism: Homo sapiens
Category: Metabolite Pathway / Metabolic

Reactions and transport:
1. NADH + Dihydroxyacetone phosphate + Hydrogen Ion => NAD + Glycerol 3-phosphate; catalysed by Glycerol-3-phosphate dehydrogenase [NAD(+)], cytoplasmic (GPD1)
2. Isodocosanoyl-CoA + Glycerol 3-phosphate => Coenzyme A + LPA(i-22:0/0:0); catalysed by Glycerol-3-phosphate acyltransferase 1, mitochondrial (GPAM)
3. LPA(i-22:0/0:0) + Tridecanoyl-CoA => Coenzyme A + PA(i-22:0/13:0); catalysed by 1-acyl-sn-glycerol-3-phosphate acyltransferase alpha (AGPAT1)
4. PA(i-22:0/13:0) + Water => DG(i-22:0/13:0/0:0) + Phosphate; catalysed by Phosphatidate phosphatase LPIN1 (LPIN1)
5. DG(i-22:0/13:0/0:0) + Octanoyl-CoA => Coenzyme A + TG(i-22:0/13:0/8:0); catalysed by Diacylglycerol O-acyltransferase 1 (DGAT1)

Linked pathways:
Glycolysis via Dihydroxyacetone phosphate

Proteins:
Glycerol-3-phosphate acyltransferase 1, mitochondrial (GPAM, Q9HCL2); Glycerol-3-phosphate dehydrogenase [NAD(+)], cytoplasmic (GPD1, P21695); 1-acyl-sn-glycerol-3-phosphate acyltransferase alpha (AGPAT1, Q99943); Diacylglycerol O-acyltransferase 1 (DGAT1, O75907); Phosphatidate phosphatase LPIN1 (LPIN1, Q14693)

Metabolites:
Coenzyme A; DG(i-22:0/13:0/0:0); Dihydroxyacetone phosphate; Glycerol 3-phosphate; Hydrogen Ion; Isodocosanoyl-CoA; LPA(i-22:0/0:0); NAD; NADH; Octanoyl-CoA; PA(i-22:0/13:0); Phosphate; TG(i-22:0/13:0/8:0); Tridecanoyl-CoA; Water

Summary:
A triglyceride (TG, triacylglycerol, TAG, or triacylglyceride) is an ester derived from glycerol and three fatty acids. Triglycerides are the main constituents of body fat in humans and other animals, as well as vegetable fat. They are also present in the blood to enable the bidirectional transference of adipose fat and blood glucose from the liver, and are a major component of human skin oils. (Wikipedia) De novo biosynthesis of triglycerides is also known as the phosphatidic acid pathway, and it is mainly associated with the liver and adipose tissue. All membrane-localized enzymes are coloured dark green in the image. First, dihydroxyacetone phosphate (or glycerone phosphate) from glycolysis is used by the cytosolic enzyme glycerol-3-phosphate dehydrogenase [NAD(+)] to synthesize sn-glycerol 3-phosphate. Second, the mitochondrial outer membrane enzyme glycerol-3-phosphate acyltransferase esterifies an acyl-group to the sn-1 position of sn-glycerol 3-phosphate to form 1-acyl-sn-glycerol 3-phosphate (lysophosphatidic acid or LPA). The next three steps are localized to the endoplasmic reticulum membrane. The enzyme 1-acyl-sn-glycerol-3-phosphate acyltransferase converts LPA into phosphatidic acid (1,2-diacyl-sn-glycerol 3-phosphate) by esterifying an acyl-group to the sn-2 position of the glycerol backbone. Next, magnesium-dependent phosphatidate phosphatase catalyzes the conversion of phosphatidic acid into diacylglycerol. Last, the enzyme diacylglycerol O-acyltransferase synthesizes triacylglycerol from diacylglycerol and a fatty acyl-CoA.

References:
PMID 18238778, PMID 21873652, PMID 16214399, PMID 8944226, PMID 24549054, PMID 7772607, PMID 14702039, PMID 17974005

Pathway: De Novo Triacylglycerol Biosynthesis TG(i-22:0/13:0/8:0) (SMP0041649, PW042553)